seed:Calvin-Benson cycle/Ribulose15BP to Glyceraldehyde3P in Pseudomonas putida KT2440
Subsystem of Pseudomonas putida KT2440 (brsynth/rptools), a genome-scale metabolic model of Pseudomonas putida KT2440. It holds 4 reactions and 4 genes.

1. R243773E7, EC 5.1.3.1
   D-ribulose 5-phosphate <-> D-xylulose 5-phosphate  (cytoplasm)
   Genes: Q88QS3_PSEPK

2. RFDE90BF1, EC 2.7.2.3
   3-phospho-D-glycerate + ATP <-> 3-phospho-D-glyceroyl phosphate + ADP  (cytoplasm)
   Genes: PGK_PSEPK

3. R95BAE1CE, EC 1.2.1.12, 1.2.1.59
   H(+) + NADH + 3-phospho-D-glyceroyl phosphate <-> D-glyceraldehyde 3-phosphate + NAD(+) + phosphate  (cytoplasm)
   Genes: Q88P44_PSEPK

4. R9FED80B1, EC 5.3.1.1
   D-glyceraldehyde 3-phosphate <-> dihydroxyacetone phosphate  (cytoplasm)
   Genes: TPIS_PSEPK